Path2Models BMID000000141056: Reactions with no subsystem (part 3 of 4)
Organism: Xylella fastidiosa (strain Temecula1 / ATCC 700964)
632 reactions and 320 genes.

reaction | equation | compartment | EC | gene rule | PMID
MNXR36846_i | DNA <-> DNA + a nucleoside monophosphate | intracellular | 3.1.11.2 | MetaCyc_GIX4_864_MONOMER | -
MNXR61634_i | H2O + DNA <-> DNA + a nucleoside monophosphate | intracellular | 3.1.11.1 | MetaCyc_GIX4_793_MONOMER | -
5'-ribonucleotide phosphohydrolase | H2O + a nucleoside monophosphate <-> ribonucleoside + phosphate | intracellular | 3.1.3.31, 3.1.3.5 | MetaCyc_GIX4_787_MONOMER | -
MNXR36848_i | a nucleoside monophosphate <-> RNase II degradation substrate mRNA | intracellular | 3.1.13.1 | MetaCyc_GIX4_416_MONOMER or MetaCyc_GIX4_1207_MONOMER or MetaCyc_GIX4_1989_MONOMER | -
MNXR37998_i | a tRNA precursor with a 5' extension and a long 3' trailer <-> a tRNA precursor with a 5' extension and a short 3' extension + a nucleoside monophosphate | intracellular | 3.1.13.1 | MetaCyc_GIX4_416_MONOMER or MetaCyc_GIX4_1207_MONOMER or MetaCyc_GIX4_1989_MONOMER | -
MNXR37999_i | ribonucleoside diphosphate + a tRNA precursor with a 5' extension <-> a tRNA precursor with a 5' extension and a short 3' extension + phosphate | intracellular | 2.7.7.56 | MetaCyc_GIX4_602_MONOMER or MetaCyc_GIX4_722_MONOMER | -
MNXR24313_i | a polycistronic tRNA precursor <-> a tRNA precursor with a 5' extension and a short 3' extension + a polycistronic tRNA precursor | intracellular | 3.1.26.12 | MetaCyc_GIX4_416_MONOMER or MetaCyc_GIX4_1207_MONOMER or MetaCyc_GIX4_1983_MONOMER or MetaCyc_GIX4_1989_MONOMER | -
MNXR19665_i | a tRNA precursor with a 5' extension and a short 3' extension <-> a single-stranded RNA + a tRNA precursor with a short 3' extension | intracellular | 3.1.26.5 | MetaCyc_GIX4_416_MONOMER or MetaCyc_GIX4_1207_MONOMER or MetaCyc_GIX4_1989_MONOMER or MetaCyc_GIX4_2122_MONOMER | -
MNXR19661_i | RNase E degradation substrate mRNA <-> a single-stranded RNA | intracellular | 3.1.26.12 | MetaCyc_GIX4_416_MONOMER or MetaCyc_GIX4_1207_MONOMER or MetaCyc_GIX4_1983_MONOMER or MetaCyc_GIX4_1989_MONOMER | -
MNXR24321_i | RNase E mRNA processing substrate <-> RNase E processing product mRNA + a single-stranded RNA | intracellular | 3.1.26.12 | MetaCyc_GIX4_416_MONOMER or MetaCyc_GIX4_1207_MONOMER or MetaCyc_GIX4_1983_MONOMER or MetaCyc_GIX4_1989_MONOMER | -
MNXR24322_i | 5S rRNA + 2 a single-stranded RNA <-> 9S rRNA | intracellular | 3.1.26.12 | MetaCyc_GIX4_416_MONOMER or MetaCyc_GIX4_1207_MONOMER or MetaCyc_GIX4_1983_MONOMER or MetaCyc_GIX4_1989_MONOMER | -
MNXR24308_i | a tRNA precursor with a 5' extension <-> a single-stranded RNA + an uncharged tRNA | intracellular | 3.1.26.5 | MetaCyc_GIX4_416_MONOMER or MetaCyc_GIX4_1207_MONOMER or MetaCyc_GIX4_1989_MONOMER or MetaCyc_GIX4_2122_MONOMER | -
MNXR24323_i | RNase G degradation substrate mRNA <-> 2 a single-stranded RNA | intracellular | 3.1.26.12 | MetaCyc_GIX4_416_MONOMER or MetaCyc_GIX4_1207_MONOMER or MetaCyc_GIX4_1983_MONOMER or MetaCyc_GIX4_1989_MONOMER | -
MNXR19663_i | RNase III mRNA processing substrate <-> RNase III processing product mRNA + 2 a single-stranded RNA | intracellular | 3.1.26.3 | MetaCyc_GIX4_416_MONOMER or MetaCyc_GIX4_1207_MONOMER or MetaCyc_GIX4_1989_MONOMER or MetaCyc_GIX4_1290_MONOMER | -
MNXR38000_i | ribonucleoside diphosphate + an uncharged tRNA <-> a tRNA precursor with a short 3' extension + phosphate | intracellular | 2.7.7.56 | MetaCyc_GIX4_602_MONOMER or MetaCyc_GIX4_722_MONOMER | -
MNXR38002_i | a tRNA precursor with a short 3' extension <-> an uncharged tRNA + a nucleoside monophosphate | intracellular | 3.1.13.5 | MetaCyc_GIX4_1904_MONOMER | -
MNXR61640_i | a nucleoside monophosphate + polynucleotide <-> a tRNA precursor | intracellular | 3.1.13.5 | MetaCyc_GIX4_1904_MONOMER | -
MNXR38001_i | a tRNA precursor with a 5' extension and a short 3' extension <-> a tRNA precursor with a 5' extension + a nucleoside monophosphate | intracellular | 3.1.13.5 | MetaCyc_GIX4_1904_MONOMER | -
MNXR37944_i | a tRNA precursor with a 5' extension and a long 3' trailer <-> a tRNA precursor with a 5' extension + a nucleoside monophosphate | intracellular | 3.1.13.1 | MetaCyc_GIX4_820_MONOMER | -
MNXR61639_i | H2O + oligonucleotide <-> a nucleoside monophosphate | intracellular | 3.1.13.3 | MetaCyc_GIX4_522_MONOMER | -
MNXR36946_i | H2O + ribonucleoside triphosphate <-> H(+) + diphosphate(3-) + a nucleoside monophosphate | intracellular | 3.6.1.19 | MetaCyc_GIX4_152_MONOMER | -
MNXR61655_i | H2O + a RNA-DNA hybrid <-> DNA + a nucleoside monophosphate | intracellular | 3.1.26.4 | MetaCyc_GIX4_321_MONOMER or MetaCyc_GIX4_1218_MONOMER | -
MNXR61637_i | H2O + single-stranded DNA <-> a single-stranded oligodeoxyribonucleotide + a nucleoside monophosphate | intracellular | 3.1.11.6 | MetaCyc_GIX4_1513_MONOMER or MetaCyc_GIX4_1901_MONOMER | -
MNXR61646_i | H2O + DNA <-> a double stranded DNA with 5'-terminal phosphate | intracellular | 3.1.21.4, 3.1.21.5 | MetaCyc_GIX4_1608_MONOMER | -
MNXR36914_i | DNA + 2,6-diamino-5-formamido-4-hydroxypyrimidine <-> a DNA containing ring-opened 7-methylguanine + H2O | intracellular | 3.2.2.23 | MetaCyc_GIX4_53_MONOMER or MetaCyc_GIX4_138_MONOMER | -
MNXR61647_i | H2O + DNA <-> a 5'-phospho terminated DNA + a 3'-hydroxy terminated DNA | intracellular | 3.1.21.7 | MetaCyc_GIX4_145_MONOMER | -
MNXR61938_i | DNA + NAD(+) + (deoxynucleotides)(m) <-> AMP + beta-nicotinamide D-ribonucleotide + (deoxynucleotides)(m) | intracellular | 6.5.1.2 | MetaCyc_GIX4_1940_MONOMER | -
8-oxo-dGTP diphosphohydrolase | H(+) + H2O + 8-oxo-dGTP <-> 2 H(+) + diphosphate(3-) + 8-oxo-dGMP | intracellular | 3.6.1.55 | MetaCyc_GIX4_527_MONOMER | -
MNXR63945_i | H(+) + diphosphate(3-) + GTP <-> H(+) + guanosine 3'-diphosphate 5'-triphosphate + H2O | intracellular | 3.1.7.2 | MetaCyc_GIX4_1707_MONOMER | -
MNXR20784_i | H(+) + canavaninosuccinate + diphosphate(3-) + AMP <-> O-ureidohomoserine + ATP + L-aspartate(1-) | intracellular | 6.3.4.5 | MetaCyc_GIX4_291_MONOMER | -
MNXR63932_i | H(+) + a 1,2-diacylglycerol-3-phosphate + CTP(3-) <-> diphosphate(3-) + a CDP-2,3,4-saturated-diacylglycerol | intracellular | 2.7.7.41 | MetaCyc_GIX4_329_MONOMER | -
GTP:GTP guanylyltransferase | 2 diphosphate(3-) + c-di-GMP(2-) <-> 2 GTP | intracellular | 2.7.7.65 | MetaCyc_GIX4_279_MONOMER | -
MNXR62071_i | ATP + messenger RNA <-> diphosphate(3-) + messenger RNA | intracellular | 2.7.7.19 | MetaCyc_GIX4_185_MONOMER | -
diphosphate phosphohydrolase | H(+) + 2 phosphate <-> diphosphate(3-) + H2O | intracellular | 3.6.1.1 | MetaCyc_GIX4_1226_MONOMER | -
MNXR14612_i | diphosphate(3-) + RNA <-> RNA + ribonucleoside triphosphate | intracellular | 2.7.7.48, 2.7.7.6 | MetaCyc_GIX4_461_MONOMER or MetaCyc_GIX4_637_MONOMER or MetaCyc_GIX4_719_MONOMER or MetaCyc_GIX4_2000_MONOMER or MetaCyc_GIX4_2001_MONOMER | -
MNXR17217_i | RNA + ribonucleoside diphosphate <-> RNA + phosphate | intracellular | 2.7.7.56, 2.7.7.8 | MetaCyc_GIX4_602_MONOMER or MetaCyc_GIX4_722_MONOMER or MetaCyc_GIX4_198_MONOMER | -
MNXR61660_i | RNA + H2O <-> a 3' phosphooligonucleotide + nucleoside 3'-phosphate | intracellular | 3.1.27.1, 3.1.27.5 | MetaCyc_GIX4_416_MONOMER or MetaCyc_GIX4_1207_MONOMER or MetaCyc_GIX4_1989_MONOMER | -
Nucleoside-2',3'-cyclic-phosphate 3'-nucleotidohydrolase | H2O + a nucleoside 2',3'-cyclic phosphate <-> H(+) + nucleoside 3'-phosphate | intracellular | 3.1.4.16 | MetaCyc_GIX4_602_MONOMER | -
ATP:nucleoside-diphosphate phosphotransferase | H(+) + ATP + ribonucleoside diphosphate <-> ribonucleoside triphosphate + ADP | intracellular | 2.7.4.6 | MetaCyc_GIX4_1625_MONOMER | -
MNXR63935_i | Dimethylallyl diphosphate + polynucleotide <-> diphosphate(3-) + a tRNA containing N6-dimethylallyladenosine | intracellular | 2.5.1.75 | MetaCyc_GIX4_67_MONOMER | -
MNXR55232_i | 2-Amino-4-hydroxy-6-hydroxymethyl-7,8-dihydropteridine diphosphate + 4-(β-D-ribofuranosyl)aminobenzene-5'-phosphate <-> 2 H(+) + diphosphate(3-) + 7,8-H2pterin-6-yl-methyl-4-(β-D-ribofuranosyl)aminobenzene 5'-phosphate | intracellular | - | MetaCyc_GIX4_68_MONOMER | -
MNXR20176_i | a biotinylated [BCCP monomer] + diphosphate(3-) + AMP <-> a [biotin-carboxyl-carrier protein monomer] + ATP + biotin | intracellular | 6.3.4.15 | MetaCyc_GIX4_1071_MONOMER | -
MNXR24306_i | a polycistronic tRNA precursor <-> a polycistronic tRNA precursor + a tRNA precursor with a 5' extension and a long 3' trailer | intracellular | 3.1.26.12 | MetaCyc_GIX4_416_MONOMER or MetaCyc_GIX4_1207_MONOMER or MetaCyc_GIX4_1983_MONOMER or MetaCyc_GIX4_1989_MONOMER | -
MNXR9881_i | 2 H2O + CTP(3-) <-> H(+) + 2 H(+) + CMP + 2 phosphate | intracellular | 3.6.1.5 | - | -
MNXR63788_i | H(+) + a palmitoyl-[acp] + malonyl-CoA <-> a 3-oxo-stearoyl-[acp] + CoA + CO(2) | intracellular | 2.3.1.41 | MetaCyc_GIX4_832_MONOMER or MetaCyc_GIX4_1048_MONOMER or MetaCyc_GIX4_1142_MONOMER or MetaCyc_GIX4_1501_MONOMER | -
MNXR63289_i | H(+) + 2-acetyllactate + an oxidized electron acceptor <-> CO(2) + butane-2,3-dione + AH2 | intracellular | - | - | -
MNXR62038_i | chloroacetaldehyde + AH2 <-> 2-chloroethanol + an oxidized electron acceptor | intracellular | 1.1.99.- | - | -
MNXR62003_i | AH2 + 3'-ketolactose <-> an oxidized electron acceptor + alpha-lactose | intracellular | 1.1.99.13 | - | -
NADH:acceptor oxidoreductase | H(+) + NADH(2-) + an oxidized electron acceptor <-> AH2 + NAD(+) | intracellular | 1.6.99.3, 1.6.99.5 | MetaCyc_GIX4_259_MONOMER | -
donor:hydrogen-peroxide oxidoreductase | 2 H2O + an oxidized electron acceptor <-> hydrogen peroxide + AH2 | intracellular | 1.11.1.16, 1.11.1.21, 1.11.1.7 | MetaCyc_GIX4_1278_MONOMER | -
MNXR23954_i | H(+) + NADH(2-) + a trans hexadecenoyl-[acp] <-> a palmitoyl-[acp] + NAD(+) | intracellular | 1.3.1.9 | - | -
MNXR23883_i | H(+) + NADPH + a trans hexadecenoyl-[acp] <-> a palmitoyl-[acp] + NADP(+) | intracellular | 1.3.1.39 | - | -
MNXR64037_i | H(+) + a cis,cis-delta9,21-3-oxo-C40:2-[acp] + NADPH <-> a cis,cis-delta9,21-3-hydroxyC40:2-[acp] + NADP(+) | intracellular | 1.1.1.100 | MetaCyc_GIX4_262_MONOMER or MetaCyc_GIX4_1503_MONOMER | -
MNXR64025_i | H(+) + a cis,cis-delta17,35-3-oxo-C54:2-[acp] + NADPH <-> a cis,cis-delta17,35-3-hydroxyC54:2-[acp] + NADP(+) | intracellular | 1.1.1.100 | MetaCyc_GIX4_262_MONOMER or MetaCyc_GIX4_1503_MONOMER | -
MNXR64058_i | H(+) + a cis,cis-delta5,17-3-oxo-C36:2-[acp] + NADPH <-> a cis,cis-delta5,17-3-hydroxyC36:2[acp] + NADP(+) | intracellular | 1.1.1.100 | MetaCyc_GIX4_262_MONOMER or MetaCyc_GIX4_1503_MONOMER | -
RXN3O-5293 | a stearoyl-[acp] + NADP(+) <-> a trans-octadec-2-enoyl-[acp] + NADPH + H(+) | intracellular | - | - | -
MNXR23934_i | H(+) + NADH(2-) + a trans-octadec-2-enoyl-[acp] <-> a stearoyl-[acp] + NAD(+) | intracellular | 1.3.1.9 | - | -
MNXR61936_i | 2 H(+) + NADH(2-) + sirohydrochlorin <-> H(+) + precorrin-2(7-) + NAD(+) | intracellular | 1.3.1.76 | MetaCyc_GIX4_1840_MONOMER | -
MNXR26379_i | 2 H(+) + NADH(2-) + urate <-> 9H-xanthine + H2O + NAD(+) | intracellular | 1.17.1.4 | - | -
MNXR62045_i | 5 H(+) + NADH(2-) + L-glutamine residue <-> 4 H(+) + an ubiquinol + NAD(+) | intracellular | 1.6.5.3 | MetaCyc_GIX4_253_MONOMER or MetaCyc_GIX4_259_MONOMER or MetaCyc_GIX4_248_MONOMER or MetaCyc_GIX4_249_MONOMER or MetaCyc_GIX4_250_MONOMER or MetaCyc_GIX4_251_MONOMER or MetaCyc_GIX4_252_MONOMER or MetaCyc_GIX4_254_MONOMER or MetaCyc_GIX4_255_MONOMER or MetaCyc_GIX4_256_MONOMER or MetaCyc_GIX4_257_MONOMER or MetaCyc_GIX4_258_MONOMER or MetaCyc_GIX4_260_MONOMER or MetaCyc_GIX4_261_MONOMER | -
MNXR64189_i | succinate(2-) + L-glutamine residue <-> an ubiquinol + fumarate(2-) | intracellular | 1.3.5.1 | MetaCyc_GIX4_350_MONOMER or MetaCyc_GIX4_351_MONOMER or MetaCyc_GIX4_352_MONOMER | -
MNXR61449_i | 2 a reduced c-type cytochrome + L-glutamine residue <-> an ubiquinol + 2 ferricytochrome c | intracellular | 1.10.2.2 | MetaCyc_GIX4_1775_MONOMER or MetaCyc_GIX4_1776_MONOMER or MetaCyc_GIX4_1777_MONOMER | -
MNXR63912_i | H(+) + NADH(2-) + L-glutamine residue <-> an ubiquinol + NAD(+) | intracellular | 1.6.5.3, 1.6.5.9 | MetaCyc_GIX4_253_MONOMER or MetaCyc_GIX4_259_MONOMER | -
MNXR62394_i | H2O + pyruvate + L-glutamine residue <-> CO(2) + an ubiquinol + acetate | intracellular | 1.2.5.1 | MetaCyc_GIX4_1505_MONOMER | -
MNXR62271_i | ethanol + L-glutamine residue <-> an ubiquinol + acetaldehyde | intracellular | 1.1.5.5 | MetaCyc_GIX4_1406_MONOMER | -
MNXR63906_i | 4 H(+) + 2 H2O + 2 L-glutamine residue <-> 4 H(+) + 2 an ubiquinol + dioxygen | intracellular | 1.10.3.- | - | -
L-phenylalanine,tetrahydrobiopterin:oxygen oxidoreductase(4-hydroxylating) | 5,6,7,8-tetrahydrobiopterin + dioxygen + L-phenylalanine <-> 4a-hydroxytetrahydrobiopterin + L-tyrosine zwitterion | intracellular | 1.14.16.1 | - | -
R07465 | 2-iminoacetate + C15815 + L-tyrosine zwitterion <-> 4-methyl-5-(2-phosphonatooxyethyl)thiazole(2-) | intracellular | - | PD1877 | -
R07464 | 4-methyl-5-(2-phosphonatooxyethyl)thiazole(2-) <-> C15815 + 1-deoxy-D-xylulose 5-phosphate(2-) + L-tyrosine zwitterion | intracellular | - | PD1877 | -
superoxide:superoxide oxidoreductase | 2 H(+) + 2 superoxide <-> hydrogen peroxide + dioxygen | intracellular | 1.15.1.1 | MetaCyc_GIX4_870_MONOMER or MetaCyc_GIX4_1988_MONOMER | -
MNXR22261_i | H(+) + 2-iminoacetate + hydrogen peroxide <-> glycine + dioxygen | intracellular | 1.4.3.19 | - | -
MNXR22215_i | 2 Fe(2+) + 2 dioxygen <-> 2 Fe(3+) + 2 superoxide | intracellular | - | - | -
MNXR62621_i | H(+) + Fe(2+) + hydrogen peroxide <-> Fe(3+) + H2O + hydroxyl | intracellular | - | - | -
MNXR62371_i | H(+) + 8-oxo-GTP <-> GTP + hydroxyl | intracellular | - | - | -
MNXR62372_i | H(+) + 8-oxo-dGTP <-> dGTP(3-) + hydroxyl | intracellular | - | - | -
MNXR62620_i | 2 CO(2) + methanethiol + ethene <-> 4-methylthio-2-oxobutanoate + hydroxyl | intracellular | - | - | -
(S)-2-Hydroxy-acid:oxygen 2-oxidoreductase | hydrogen peroxide + a 2-oxocarboxylate <-> a (2S)-2-hydroxycarboxylate + dioxygen | intracellular | 1.1.3.15 | MetaCyc_GIX4_1708_MONOMER | -
MNXR61914_i | 2 H2O + 4 ferricytochrome c <-> 4 a reduced c-type cytochrome + dioxygen | intracellular | 1.9.3.1 | - | -
MNXR61976_i | H2O + 2 ferricytochrome c + hydroxylamine <-> 5 H(+) + nitrite + 2 a reduced c-type cytochrome | intracellular | 1.7.2.- | - | -
MNXR63084_i | a reduced c-type cytochrome + an oxidized cytochrome c554 <-> a reduced cytochrome c554 + ferricytochrome c | intracellular | - | - | -
nitric oxide, NADPH2:oxygen oxidoreductase | H(+) + 2 nitrate + NADP(+) <-> 2 nitric oxide + 2 dioxygen + NADPH | intracellular | 1.14.12.17 | MetaCyc_GIX4_38_MONOMER | -
fluoroacetaldehyde:L-threonine aldehydetransferase | 4-fluoro-L-threonine zwitterion + acetaldehyde <-> L-threonine zwitterion + fluoroacetaldehyde | intracellular | 2.2.1.8 | - | -
fluoroacetaldehyde:NAD+ oxidoreductase | H2O + fluoroacetaldehyde + NAD(+) <-> 2 H(+) + NADH(2-) + fluoroacetate | intracellular | 1.2.1.69 | - | -
MNXR22348_i | NADH(2-) + H2O <-> (6S)-6beta-hydroxy-1,4,5,6-tetrahydronicotinamide adenine dinucleotide | intracellular | - | - | -
MNXR22349_i | NADH(2-) + H2O <-> (6R)-6beta-hydroxy-1,4,5,6-tetrahydronicotinamide adenine dinucleotide | intracellular | - | - | -
MNXR22914_i | H(+) + NADH(2-) + 3-methylthiopropanal <-> 3-methylthiopropanol + NAD(+) | intracellular | 1.1.1.1 | MetaCyc_GIX4_1406_MONOMER | -
Secondary_alcohol:NAD+ oxidoreductase | H(+) + NADH(2-) + ketone <-> a secondary alcohol + NAD(+) | intracellular | 1.1.1.1, 1.1.1.- | MetaCyc_GIX4_1406_MONOMER | -
MNXR21100_i | H(+) + NADH(2-) + 3-methoxy-4-hydroxyphenylglycolaldehyde <-> 3-methoxy-4-hydroxyphenylglycol + NAD(+) | intracellular | 1.1.1.1 | MetaCyc_GIX4_1406_MONOMER | -
RXN66-478 | phytol + NAD(+) <-> phytenal: C20H38O + NADH(2-) + H(+) | intracellular | - | MetaCyc_GIX4_1406_MONOMER | -
3-Methylbutanol:NAD(P) oxidoreductase | H(+) + NADH(2-) + 3-methylbutanal <-> isoamylol + NAD(+) | intracellular | 1.1.1.1, 1.1.1.265 | MetaCyc_GIX4_1406_MONOMER | -
MNXR22689_i | H(+) + NADH(2-) + 3-indoleglycolaldehyde <-> NAD(+) + indole-3-glycol | intracellular | 1.1.1.1 | MetaCyc_GIX4_1406_MONOMER | -
MNXR22908_i | H(+) + NADH(2-) + 2-methylbutanal <-> 2-methylbutan-1-ol + NAD(+) | intracellular | 1.1.1.1 | MetaCyc_GIX4_1406_MONOMER | -
MNXR21032_i | H(+) + NADH(2-) + (5-hydroxyindol-3-yl)acetaldehyde <-> NAD(+) + 5-hydroxytryptophol | intracellular | 1.1.1.1 | MetaCyc_GIX4_1406_MONOMER | -
MNXR61444_i | H(+) + NADH(2-) + 3-oxo-fatty acyl-CoA(4-) <-> a (3S)-3-hydroxyacyl-CoA + NAD(+) | intracellular | 1.1.1.211, 1.1.1.35 | MetaCyc_GIX4_407_MONOMER | -
MNXR20333_i | H2O + a trans-2-enoyl-CoA <-> a (3S)-3-hydroxyacyl-CoA | intracellular | 4.2.1.17, 4.2.1.74 | MetaCyc_GIX4_407_MONOMER | -
MNXR20609_i | a (3R)-3-hydroxyacyl-CoA <-> a (3S)-3-hydroxyacyl-CoA | intracellular | 5.1.2.3 | - | -
(S)-3-methyl-2-oxopentanoate:NAD+ 2-oxidoreductase (CoA-methylbutanoylating) | CoA + (S)-3-methyl-2-oxovalerate + NAD(+) <-> NADH(2-) + CO(2) + 2-methylbutanoyl-CoA | intracellular | 1.2.1.-, 1.2.1.25 | MetaCyc_GIX4_758_MONOMER | -
MNXR36760_i | an oxidized electron-transfer flavoprotein + 2-methylbutanoyl-CoA <-> a reduced electron-transfer flavoprotein + 2-methylbut-2-enoyl-CoA | intracellular | 1.3.8.5 | - | -
MNXR20180_i | crotonoyl-CoA(4-) + a reduced electron-transfer flavoprotein <-> an oxidized electron-transfer flavoprotein + butanoyl-CoA | intracellular | 1.3.8.1 | - | -
MNXR61857_i | an oxidized electron-transfer flavoprotein + a 2,3,4-saturated fatty acyl CoA <-> a reduced electron-transfer flavoprotein + a trans-2-enoyl-CoA | intracellular | 1.3.8.- | - | -
MNXR20332_i | a cis-3-enoyl-CoA <-> a trans-2-enoyl-CoA | intracellular | 5.3.3.8 | MetaCyc_GIX4_407_MONOMER | -
MNXR61623_i | acetoacetate + butanoyl-CoA <-> butyrate + acetoacetyl-CoA | intracellular | 2.8.3.9 | - | -
MNXR61851_i | CoA + acetoacetyl-CoA <-> 2 acetyl-CoA(4-) | intracellular | 2.3.1.9 | - | -
MNXR61995_i | CoA + 3-oxo-fatty acyl-CoA(4-) <-> acetyl-CoA(4-) + a 2,3,4-saturated fatty acyl CoA | intracellular | 2.3.1.16 | - | -
MNXR62028_i | CoA + 2-methylacetoacetyl-CoA(4-) <-> acetyl-CoA(4-) + propanoyl-CoA | intracellular | 2.3.1.9 | - | -
MNXR63950_i | CoA + 3-oxo-5,6-dehydrosuberyl-CoA <-> acetyl-CoA(4-) + 2,3-dehydroadipyl-CoA | intracellular | 2.3.1.16, 2.3.1.n11 | - | -
MNXR63951_i | H2O + 2,3-dehydroadipyl-CoA <-> 3-hydroxyadipyl-CoA | intracellular | 4.2.1.17 | MetaCyc_GIX4_407_MONOMER | -
MNXR63213_i | CoA + 3-oxoadipyl-CoA(5-) <-> acetyl-CoA(4-) + succinyl-CoA | intracellular | 2.3.1.174 | - | -
MNXR64196_i | H2O + (S)-2,3,4,5-tetrahydrodipicolinate(2-) + succinyl-CoA <-> CoA + L-2-succinylamino-6-oxoheptanedioate(3-) | intracellular | 2.3.1.117 | MetaCyc_GIX4_86_MONOMER | -
MNXR61980_i | CoA + O-succinyl-L-homoserinate(1-) <-> L-homoserine zwitterion + succinyl-CoA | intracellular | 2.3.1.46 | - | -
MNXR64187_i | ADP + phosphate + succinyl-CoA <-> CoA + succinate(2-) + ATP | intracellular | 6.2.1.5 | MetaCyc_GIX4_1930_MONOMER or MetaCyc_GIX4_1931_MONOMER | -
MNXR52112_i | succinate(2-) + a menaquinone <-> a menaquinol + fumarate(2-) | intracellular | 1.3.5.4 | MetaCyc_GIX4_352_MONOMER | -
MNXR52452_i | a menaquinol + oxaloacetate <-> a menaquinone + (S)-malate | intracellular | 1.1.5.4 | - | -
MNXR63934_i | protoporphyrinogen(2-) + 3 a menaquinone <-> 3 a menaquinol + Protoporphyrin | intracellular | 1.3.5.3 | - | -
MNXR37177_i | a quinone + (S)-malate <-> a quinol + oxaloacetate | intracellular | 1.1.5.4 | MetaCyc_GIX4_1752_MONOMER | -
MNXR22505_i | L-canavanine + fumarate(2-) <-> canavaninosuccinate | intracellular | 4.3.2.1 | MetaCyc_GIX4_295_MONOMER | -
MNXR10776_i | H(+) + butyrate + 1,2-dibutyrin <-> tributyrin + H2O | intracellular | 3.1.1.13, 3.1.1.2, 3.1.1.3 | MetaCyc_GIX4_465_MONOMER | -
MNXR64201_i | H2O + 2-methylbut-2-enoyl-CoA <-> 2-methyl-3-hydroxybutyryl-CoA | intracellular | 4.2.1.17 | MetaCyc_GIX4_407_MONOMER | -
MNXR61443_i | H(+) + NADH(2-) + 2-methylacetoacetyl-CoA(4-) <-> 2-methyl-3-hydroxybutyryl-CoA + NAD(+) | intracellular | 1.1.1.178 | MetaCyc_GIX4_1503_MONOMER | -
MNXR63219_i | H(+) + a 2(R)-hydroperoxy fatty acid <-> CO(2) + H2O + fatty aldehyde | intracellular | - | - | -
MNXR24112_i | H(+) + pyruvate + a [pyruvate dehydrogenase E2 protein] N6-lipoyl-L-lysine <-> CO(2) + a [pyruvate dehydrogenase E2 protein] N6-S-acetyldihydrolipoyl-L-lysine | intracellular | 1.2.4.1 | MetaCyc_GIX4_1505_MONOMER | -
MNXR62612_i | Thiamine diphosphate + a [pyruvate dehydrogenase E2 protein] N6-S-acetyldihydrolipoyl-L-lysine <-> a [pyruvate dehydrogenase E2 protein] N6-lipoyl-L-lysine + 2-Hydroxyethyl-ThPP | intracellular | - | MetaCyc_GIX4_1505_MONOMER | -
2-Acetolactate pyruvate-lyase (carboxylating) | pyruvate + 2-Hydroxyethyl-ThPP <-> H(+) + 2-acetyllactate + Thiamine diphosphate | intracellular | 2.2.1.6 | PD1044 or PD1045 | -
MNXR57101_i | H(+) + AMP + Thiamine diphosphate <-> ATP + thiamine(1+) | intracellular | 2.7.6.2 | - | -
MNXR5047_i | H2O + thiamine(1+) monophosphate(2-) <-> thiamine(1+) + phosphate | intracellular | 3.1.3.2 | MetaCyc_GIX4_1817_MONOMER | -
MNXR5103_i | H(+) + thiamine(1+) monophosphate(2-) + ADP <-> ATP + thiamine(1+) | intracellular | 2.7.1.89 | - | -
MNXR21689_i | fluoroacetaldehyde + glycerone phosphate <-> 5-fluoro-5-deoxy-d-ribulose-1-phosphate | intracellular | - | - | -
MNXR21688_i | 5-fluoro-5-deoxy-D-ribose-1-phosphate <-> 5-fluoro-5-deoxy-d-ribulose-1-phosphate | intracellular | 5.3.1.- | MetaCyc_GIX4_1936_MONOMER | -
MNXR1047_i | 2 H2O + acetaldehyde <-> hydrogen peroxide + ethanol | intracellular | 1.11.1.6 | MetaCyc_GIX4_1278_MONOMER | -
MNXR23435_i | ethanol + phosphate <-> ethyl phosphate(2-) + H2O | intracellular | 3.1.3.1 | MetaCyc_GIX4_1515_MONOMER | -
MNXR36842_i | H2O + acetylxylan <-> acetate + xylan | intracellular | 3.1.1.72 | MetaCyc_GIX4_1410_MONOMER | -
MNXR64075_i | H(+) + a cis,cis-delta11,23-3-oxo-C42:2-[acp] + NADPH <-> a cis,cis-delta11,23-3-hydroxyC42:2-[acp] + NADP(+) | intracellular | 1.1.1.100 | MetaCyc_GIX4_262_MONOMER or MetaCyc_GIX4_1503_MONOMER | -
MNXR7094_i | H(+) + tropiniumone + NADPH <-> NADP(+) + tropinium | intracellular | 1.1.1.206 | MetaCyc_GIX4_1772_MONOMER | -
RXN-14023 | glycolaldehyde + H(+) + NADPH <-> ethylene glycol + NADP(+) | intracellular | - | MetaCyc_GIX4_423_MONOMER | -
RXN-14014 | (4S)-4-hydroxy-2,3,4,5-tetrahydro-(2S)-dipicolinate + NADPH + H(+) <-> (S)-2,3,4,5-tetrahydrodipicolinate(2-) + NADP(+) + H2O | intracellular | - | MetaCyc_GIX4_397_MONOMER | -
MNXR27149_i | H(+) + 3-keto-beta-D-galactose + NADPH <-> beta-D-galactose + NADP(+) | intracellular | 1.1.1.- | - | -
MNXR8754_i | beta-D-galactose <-> alpha-D-galactose | intracellular | 5.1.3.3, 5.1.3.- | - | -
MNXR20373_i | H(+) + alpha-D-galactose 1-phosphate(2-) + ADP <-> ATP + alpha-D-galactose | intracellular | 2.7.1.6 | - | -
MNXR22117_i | H2O + XLXG xyloglucan oligosaccharide <-> beta-D-galactose + XXXG xyloglucan oligosaccharide | intracellular | 3.2.1.23 | MetaCyc_GIX4_1833_MONOMER | -
MNXR22118_i | 2 H2O + XLLG xyloglucan oligosaccharide <-> 2 beta-D-galactose + XXXG xyloglucan oligosaccharide | intracellular | 3.2.1.23 | MetaCyc_GIX4_1833_MONOMER | -
MNXR61892_i | H2O + alpha-lactose <-> beta-D-glucose + beta-D-galactose | intracellular | 3.2.1.108, 3.2.1.23 | MetaCyc_GIX4_1833_MONOMER | -
MNXR37050_i | beta-D-glucose + alpha-D-glucose 1-phosphate(2-) <-> beta-cellobiose + phosphate | intracellular | 2.4.1.20 | - | -
MNXR62577_i | H2O + maltotetraose <-> 2 beta-cellobiose | intracellular | 3.2.1.-, 3.2.1.91 | MetaCyc_GIX4_529_MONOMER | -
MNXR36908_i | H2O + cellodextrin <-> beta-cellobiose | intracellular | 3.2.1.176, 3.2.1.91 | MetaCyc_GIX4_529_MONOMER | -
cellobiose glucohydrolase | 2 beta-D-glucose <-> beta-cellobiose + H2O | intracellular | 3.2.1.108, 3.2.1.21, 3.2.1.74 | MetaCyc_GIX4_1640_MONOMER | -
MNXR19762_i | beta-D-glucose + a debranched limit dextrin <-> a limit dextrin with short branches + H2O | intracellular | 3.2.1.33 | - | -
MNXR63669_i | limit dextrin <-> a limit dextrin with short branches | intracellular | 2.4.1.25 | - | -
3-Ketolactose galactohydrolase | H2O + 3'-ketolactose <-> beta-D-glucose + 3-keto-beta-D-galactose | intracellular | 3.2.1.23 | MetaCyc_GIX4_1833_MONOMER | -
MNXR19791_i | beta-D-glucose + a 1,4-β-D-glucan <-> a 1,4-β-D-glucan | intracellular | 3.2.1.74 | MetaCyc_GIX4_1640_MONOMER | -
MNXR37051_i | cellodextrin + phosphate <-> a 1,4-β-D-glucan + alpha-D-glucose 1-phosphate(2-) | intracellular | 2.4.1.49 | MetaCyc_GIX4_1812_MONOMER | -
MNXR37313_i | beta-D-glucose 1-phosphate(2-) <-> alpha-D-glucose 1-phosphate(2-) | intracellular | - | - | -
D-Glucose-1-phosphate phosphohydrolase | H2O + alpha-D-glucose 1-phosphate(2-) <-> D-glucopyranose + phosphate | intracellular | 3.1.3.10 | - | -
1,4-alpha-D-Glucan:orthophosphate alpha-D-glucosyltransferase | linear maltodextrin + phosphate <-> linear maltodextrin + alpha-D-glucose 1-phosphate(2-) | intracellular | 2.4.1.1 | MetaCyc_GIX4_635_MONOMER | -
MNXR63885_i | phosphate + alpha-D-glucose <-> alpha-D-glucose 1-phosphate(2-) + alpha-D-glucose | intracellular | 2.4.1.1 | MetaCyc_GIX4_635_MONOMER | -
MNXR39720_i | H2O + alpha-maltotriose <-> beta-maltose + alpha-D-glucose | intracellular | 3.2.1.20 | - | -
MNXR39730_i | beta-D-glucose + alpha-maltotetraose <-> alpha-maltotriose + beta-maltose | intracellular | 2.4.1.25 | - | -
MNXR39737_i | alpha-maltotriose + alpha-D-glucose 1-phosphate(2-) <-> alpha-maltotetraose + phosphate | intracellular | 2.4.1.1 | MetaCyc_GIX4_635_MONOMER | -
MNXR63884_i | H2O + limit dextrin <-> alpha-maltotetraose + a debranched limit dextrin | intracellular | 3.2.1.33 | - | -
MNXR37839_i | alpha-D-glucose 1-phosphate(2-) <-> a debranched limit dextrin + phosphate | intracellular | 2.4.1.1 | MetaCyc_GIX4_635_MONOMER | -
MNXR37145_i | alpha-maltotetraose + alpha-D-glucose 1-phosphate(2-) <-> glycogen + phosphate | intracellular | 2.4.1.1 | MetaCyc_GIX4_635_MONOMER | -
MNXR61973_i | limit dextrin + alpha-D-glucose 1-phosphate(2-) <-> glycogen + phosphate | intracellular | 2.4.1.1 | MetaCyc_GIX4_635_MONOMER | -
MNXR37560_i | a linear malto-oligosaccharide + phosphate <-> a linear malto-oligosaccharide + alpha-D-glucose 1-phosphate(2-) | intracellular | 2.4.1.1 | MetaCyc_GIX4_635_MONOMER | -
MNXR37629_i | a long-linear glucan + phosphate <-> a long-linear glucan + alpha-D-glucose 1-phosphate(2-) | intracellular | 2.4.1.1 | MetaCyc_GIX4_635_MONOMER | -
MNXR63104_i | H2O + neolinustatin <-> beta-D-glucose + lotaustralin | intracellular | 3.2.1.21 | MetaCyc_GIX4_1640_MONOMER | -
MNXR23025_i | H2O + cis-beta-D-glucosyl-2-hydroxycinnamate <-> beta-D-glucose + cis-2-coumarate | intracellular | 3.2.1.21 | MetaCyc_GIX4_1640_MONOMER | -
MNXR63102_i | H2O + (R)-4-hydroxymandelonitrile beta-D-glucoside <-> beta-D-glucose + hydrogen cyanide + 4-hydroxybenzaldehyde | intracellular | 3.2.1.21 | MetaCyc_GIX4_1640_MONOMER | -
MNXR63103_i | H2O + linustatin <-> beta-D-glucose + linamarin | intracellular | 3.2.1.21 | MetaCyc_GIX4_1640_MONOMER | -
MNXR49061_i | beta-D-glucose + a non glucosylated glucose acceptor <-> beta-D-glucoside + H2O | intracellular | 3.2.1.21 | MetaCyc_GIX4_1640_MONOMER | -
MNXR22116_i | H2O + XXLG xyloglucan oligosaccharide <-> beta-D-galactose + XXXG xyloglucan oligosaccharide | intracellular | 3.2.1.23 | MetaCyc_GIX4_1833_MONOMER | -
MNXR61701_i | H2O + a beta-D-galactoside <-> beta-D-galactose + a non galactosylated galactose acceptor | intracellular | 3.2.1.23 | MetaCyc_GIX4_1833_MONOMER | -
MNXR63167_i | H(+) + 3-oxosteroid + NADPH <-> 3alpha-sterol + NADP(+) | intracellular | 1.1.1.213, 1.1.1.50 | MetaCyc_GIX4_1305_MONOMER | -
MNXR63914_i | alpha-lactose <-> beta-(1->6)-galactobiose | intracellular | 3.2.1.- | MetaCyc_GIX4_1833_MONOMER | -
MNXR24137_i | uracil + an AP(apurinic or apyrimidinic) site created by glycosylic bond cleavage <-> a DNA with uracil | intracellular | 3.2.2.27 | MetaCyc_GIX4_2049_MONOMER | -